A KEGG organism pathway
Organism: Bacillus cereus AH820 (Prokaryotes > Bacteria > Bacilli > Bacillus)
Derived from the reference map by orthology, which does not show that the pathway is active here.

Reactions
- 2-Oxo-3-hydroxy-4-phosphobutanoate <=> O-Phospho-4-hydroxy-L-threonine. O-Phospho-4-hydroxy-L-threonine + 2-Oxoglutarate <=> 2-Oxo-3-hydroxy-4-phosphobutanoate + L-Glutamate (R05085, EC 2.6.1.52). Catalysed by phosphoserine aminotransferase: serC (BCAH820_3299).
- D-Ribose 5-phosphate + D-Glyceraldehyde 3-phosphate + L-Glutamine => Pyridoxal phosphate. D-Ribose 5-phosphate + D-Glyceraldehyde 3-phosphate + L-Glutamine <=> Pyridoxal phosphate + L-Glutamate + 3 H2O + Orthophosphate (R10089, EC 4.3.3.6). Catalysed by pyridoxal 5'-phosphate synthase pdxS subunit: BCAH820_0014; pyridoxal 5'-phosphate synthase pdxT subunit: BCAH820_0015.
- O-Phospho-4-hydroxy-L-threonine => 4-Hydroxy-L-threonine. O-Phospho-4-hydroxy-L-threonine + H2O <=> 4-Hydroxy-L-threonine + Orthophosphate (R05086, EC 4.2.3.1). Catalysed by threonine synthase: thrC (BCAH820_2003).
- Pyridoxal => Pyridoxal phosphate. ATP + Pyridoxal <=> ADP + Pyridoxal phosphate (R00174, EC 2.7.1.35). Catalysed by pyridoxine kinase: thiD2 (BCAH820_5508).
- Pyridoxine => Pyridoxine phosphate. ATP + Pyridoxine <=> ADP + Pyridoxine phosphate (R01909, EC 2.7.1.35). Catalysed by pyridoxine kinase: thiD2.
- Pyridoxamine => Pyridoxamine phosphate. ATP + Pyridoxamine <=> ADP + Pyridoxamine phosphate (R02493, EC 2.7.1.35). Catalysed by pyridoxine kinase: thiD2.

This pathway is Vitamin B6 metabolism - Bacillus cereus AH820.
KEGG pathway bcu00750
Class: Metabolism > Metabolism of cofactors and vitamins

Modules complete in this genome
- Pyridoxal phosphate biosynthesis, R5P + glyceraldehyde-3P + glutamine => pyridoxal-P (M00916)
